One subsystem of 1400147.3 (emmamglass/ProbioticsAndWomensHealth), a genome-scale metabolic model of Enterobacter cloacae UCI 24: 25 reactions and 27 genes.
The model file names no subsystems; reactions are grouped by the subsystem or pathway that their identifiers have in BiGG, VMH, KEGG or MetaCyc, so a group may be only a fragment of its pathway.
Gene identifiers with a prefix, such as lst:LSS_02669, appear to be sequence matches in KEGG and can belong to other species.

reaction | equation | compartment | EC | gene rule | PMID
Phsophatidyl-L-serine carboxy-lyase | ps_BS + H+ ⇌ CO2 + Phosphatidylethanolamine | cytosol | 4.1.1.65 | lst:LSS_02669 or tpar:AV541_04870 or ecln:ECNIH4_20830 | -
S-Adenosyl-L-methionine:phosphatidylethanolamine N-methyltransferase | Phosphatidylethanolamine + S-Adenosyl-L-methionine ⇌ Phosphatidyl-N-methylethanolamine + S-Adenosyl-homocysteine + H+ | cytosol | 2.1.1.17 | htu:Htur_2676 | -
S-Adenosyl-L-Methionine:Phosphatidyl-N-Dimethylethanolamine N-Methyltransferase | Phosphatidyl-N-dimethylethanolamine + S-Adenosyl-L-methionine ⇌ Lecithin + S-Adenosyl-homocysteine + H+ | cytosol | 2.1.1.71 | htu:Htur_2676 | -
Phosphatidyl-N-Methylethanolamine N-Methyltransferase | S-Adenosyl-L-methionine + Phosphatidyl-N-methylethanolamine ⇌ S-Adenosyl-homocysteine + H+ + Phosphatidyl-N-dimethylethanolamine | cytosol | 2.1.1.71 | htu:Htur_2676 | -
Phosphatidylcholine phosphatidohydrolase | H2O + Lecithin ⇌ H+ + Choline + 1,2-diacyl-sn-glycerol 3-phosphate | cytosol | 3.1.4.4 | cti:RALTA_B0755 | -
CTP:phosphatidate cytidyltransferase | CTP + 1,2-diacyl-sn-glycerol 3-phosphate ⇌ PPi + CDP-diacylglycerol | cytosol | 2.7.7.41 | ecln:ECNIH4_18665 | -
CDPdiacylglycerol:sn-glycerol-3-phosphate 3-phosphatidyltransferase | CDP-diacylglycerol + Glycerol-3-phosphate ⇌ Phosphatidylglycerophosphate + CMP + H+ | cytosol | 2.7.8.5 | ecln:ECNIH4_08630 or vfi:VF_A0094 | -
Phosphatidylglycerophosphate phosphohydrolase | H2O + Phosphatidylglycerophosphate ⇌ Phosphatidylglycerol + Phosphate | cytosol | 3.1.3.27 | eno:ECENHK_16635 or eau:DI57_19810 or ecln:ECNIH4_10605 | -
cardiolipin synthase | 2 Phosphatidylglycerol ⇌ Cardiolipin + Glycerol | cytosol | 2.7.8.- | xph:XppCFBP6546_13635 or caba:SBC2_45820 or ecln:ECNIH4_15750 or psr:PSTAA_2430 or msao:MYCSP_10250 or ecln:ECNIH4_10200 | -
CDPdiacylglycerol phosphatidylhydrolase | H2O + CDP-diacylglycerol ⇌ CMP + 2 H+ + 1,2-diacyl-sn-glycerol 3-phosphate | cytosol | 3.6.1.26 | enc:ECL_05059 | -
Phosphatidylethanolamine phosphatidohydrolase | H2O + Phosphatidylethanolamine ⇌ H+ + Aminoethanol + 1,2-diacyl-sn-glycerol 3-phosphate | cytosol | 3.1.4.4 | cti:RALTA_B0755 | -
Phosphatidylcholine 2-acylhydrolase | H2O + Lecithin ⇌ H+ + 2-Lysolecithin + Fatty acid | cytosol | 3.1.1.4 | ecln:ECNIH4_21825 | -
2-Lysophosphatidylcholine Acylhydrolase | 2-Lysolecithin + H2O ⇌ Carboxylic acid + H+ + Glycerophosphocholine | cytosol | 3.1.1.5 | aym:YM304_37040 | -
L-2-Lysophosphatidylethanolamine aldehydohydrolase | L-1-Lysophosphatidylethanolamine + H2O ⇌ Carboxylic acid + H+ + Glycerophosphoethanolamine | cytosol | 3.1.1.5 | aym:YM304_37040 | -
1-Acyl-sn-glycero-3-phosphoethanolamine aldehydohydrolase | L-2-Lysophosphatidylethanolamine + H2O ⇌ Carboxylic acid + H+ + Glycerophosphoethanolamine | cytosol | 3.1.1.5 | aym:YM304_37040 | -
Phosphatidylserine 1-acylhydrolase | H2O + ps_BS ⇌ 2-Acyl-sn-glycero-3-phosphoserine + Carboxylic acid + H+ | cytosol | 3.1.1.32 | ecln:ECNIH4_21825 | -
Phosphatidylethanolamine 2-acylhydrolase | H2O + Phosphatidylethanolamine ⇌ L-2-Lysophosphatidylethanolamine + Carboxylic acid + H+ | cytosol | 3.1.1.4 | ecln:ECNIH4_21825 | -
Phosphatidylethanolamine 1-acylhydrolase | H2O + Phosphatidylethanolamine ⇌ Carboxylic acid + H+ + L-1-Lysophosphatidylethanolamine | cytosol | 3.1.1.32 | ecln:ECNIH4_21825 | -
Glycerophosphodiester phosphodiesterase (Glycerophosphoethanolamine) | Glycerophosphoethanolamine + H2O → Aminoethanol + H+ + Glycerol-3-phosphate | cytosol | 3.1.4.2, 3.1.4.46 | ecln:ECNIH4_21365 or ecln:ECNIH4_07345 | -
RXN-6841 | FAD + Glycerol-3-phosphate ⇌ Glycerone-phosphate + FADH2 | cytosol | 1.1.5.3, 1.1.99.5 | ecln:ECNIH4_07320 or ecln:ECNIH4_07330 or ecln:ECNIH4_01785 or ecln:ECNIH4_07325 | -
1.1.1.8-RXN | NAD + Glycerol-3-phosphate ⇌ NADH + H+ + Glycerone-phosphate | cytosol | 1.1.1.8, 1.1.1.94 | ecln:ECNIH4_00845 | -
Glycerol-3-Phosphate Dehydrogenase (Nad(P)+)-(Nadp) | NADP + Glycerol-3-phosphate ⇌ NADPH + H+ + Glycerone-phosphate | cytosol | 1.1.1.94 | ecln:ECNIH4_00845 | -
Sn-Glycero-3-Phosphocholine Glycerophosphohydrolase | Glycerophosphocholine + H2O → Choline + H+ + Glycerol-3-phosphate | cytosol | 3.1.4.2, 3.1.4.46 | ecln:ECNIH4_21365 or ecln:ECNIH4_07345 | -
2-Acyl-sn-glycero-3-phosphocholine acylhydrolase | 3-Lysolecithin + H2O ⇌ H+ + Glycerophosphocholine + Fatty acid | cytosol | 3.1.1.5 | aym:YM304_37040 | -
Phosphatidylcholine 1-acylhydrolase | H2O + Lecithin ⇌ H+ + 3-Lysolecithin + Fatty acid | cytosol | 3.1.1.32 | ecln:ECNIH4_21825 | -

Genes: ecln:ECNIH4_08630, vfi:VF_A0094, eno:ECENHK_16635, eau:DI57_19810, ecln:ECNIH4_10605, xph:XppCFBP6546_13635, caba:SBC2_45820, ecln:ECNIH4_15750, psr:PSTAA_2430, msao:MYCSP_10250, ecln:ECNIH4_10200, ecln:ECNIH4_18665, ecln:ECNIH4_07320, ecln:ECNIH4_07330, ecln:ECNIH4_01785, ecln:ECNIH4_07325, enc:ECL_05059, htu:Htur_2676, lst:LSS_02669, tpar:AV541_04870, ecln:ECNIH4_20830, ecln:ECNIH4_00845, ecln:ECNIH4_21365, ecln:ECNIH4_07345, aym:YM304_37040, cti:RALTA_B0755, ecln:ECNIH4_21825

Subsystem: Glycerophospholipid metabolism